Stanieria-Cyanosphaera (paromita98/RECONSTRUCTION-OF-GENOME-SCALE-METABOLIC-MODEL): UDP-N-acetylmuramoyl-pentapeptide biosynthesis III (meso-diaminopimelate containing)
Organism: Stanieria cyanosphaera
8 reactions and 5 genes.

1. Phosphoenolpyruvate:UDP-N-acetyl-D-glucosamine 1-carboxyvinyl-transferase, EC 2.5.1.7
   Phosphoenolpyruvate + UDP-N-acetylglucosamine → Phosphate + UDP-N-acetylglucosamine enolpyruvate  (cytosol)
   Genes: NC_019748_1_4987562_4986309
   KEGG R00660; MetaNetX MNXR105032

2. UDP-N-acetylmuramate:NADP+ oxidoreductase, EC 1.3.1.98, 1.1.1.158
   H+ + NADH + UDP-N-acetylglucosamine enolpyruvate → NAD + UDP-MurNAc  (cytosol)
   Genes: NC_019748_1_270300_271181
   MetaNetX MNXR108012

3. UDP-N-acetylmuramate:L-alanine ligase (ADP-forming), EC 6.3.2.8
   ATP + L-Alanine + UDP-MurNAc → Phosphate + H+ + ADP + UDP-N-acetylmuramoyl-L-alanine  (cytosol)
   Genes: NC_019748_1_268599_270062
   MetaNetX MNXR105039

4. UDP-N-acetylmuramate:NADP+ oxidoreductase, EC 1.3.1.98, 1.1.1.158
   H+ + NADPH + UDP-N-acetylglucosamine enolpyruvate → NADP + UDP-MurNAc  (cytosol)
   Genes: NC_019748_1_270300_271181
   MetaNetX MNXR105041

5. D-AlanineD-Alanine ligase (ADP-forming), EC 6.3.2.4
   ATP + 2 D-Alanine → Phosphate + H+ + ADP + Ala-Ala  (cytosol)
   Genes: NC_019748_1_3900135_3901178
   KEGG R01150; MetaNetX MNXR95678

6. UDP-N-acetylmuramoyl-L-alanyl-D-glutamyl-L-lysine:alanyl-D-alanine ligase (ADP-forming), EC 6.3.2.10
   ATP + Ala-Ala + UDP-N-acetylmuramoyl-L-alanyl-D-glutamyl-L-lysine → Phosphate + H+ + ADP + UDP-N-acetylmuramoyl-L-alanyl-D-glutamyl-L-lysyl-D-alanyl-D-alanine  (cytosol)

7. UDP-N-acetylmuramoyl-L-alanyl-D-glutamyl-meso-2,6-diaminoheptanedioate:D-alanyl-D-alanine ligase(ADP-forming), EC 6.3.2.10
   ATP + Ala-Ala + UDP-N-acetylmuramoyl-L-alanyl-D-gamma-glutamyl-meso-2-6-diaminopimelate → Phosphate + H+ + ADP + UDP-N-acetylmuramoyl-L-alanyl-D-glutamyl-6-carboxy-L-lysyl-D-alanyl- D-alanine  (cytosol)
   KEGG R04617; MetaNetX MNXR109004

8. UDP-N-acetylmuramoyl-L-alanyl-D-glutamate:(L)-meso-2,6-diaminoheptanedioate gamma-ligase (ADP-forming), EC 6.3.2.13
   ATP + meso-2,6-Diaminopimelate + UDP-N-acetylmuramoyl-L-alanyl-D-glutamate → Phosphate + H+ + ADP + UDP-N-acetylmuramoyl-L-alanyl-D-gamma-glutamyl-meso-2-6-diaminopimelate  (cytosol)
   Genes: NC_019748_1_4368867_4367377
   KEGG R02788; MetaNetX MNXR107722

Genes: NC_019748_1_4987562_4986309, NC_019748_1_3900135_3901178, NC_019748_1_4368867_4367377, NC_019748_1_270300_271181, NC_019748_1_268599_270062